Arginine and proline metabolism in Escherichia coli (genome 562.60468)
Subsystem of BiGGr 562_60468, a genome-scale metabolic model of Escherichia coli (genome 562.60468). It holds 38 reactions and 40 genes.
The model file names no subsystems; reactions are grouped by the subsystem or pathway that their identifiers have in BiGG, VMH, KEGG or MetaCyc, so a group may be only a fragment of its pathway.

reaction | equation | compartment | EC | gene rule | PMID
ACODA: acetylornithine deacetylase | N(2)-acetyl-L-ornithine + H2O → acetate + L-ornithinium(1+) | cytosol | 3.5.1.14, 3.5.1.16 | EJMNANGC_03926 | -
OCBT2i: ornithine carbamoyltransferase | carbamoyl phosphate(2-) + L-ornithinium(1+) ⇌ L-citrulline + hydron + phosphate | cytosol | - | EJMNANGC_04232 or EJMNANGC_04449 | -
ARGSS: argininosuccinate synthase | L-aspartate(1-) + ATP(4-) + L-citrulline → adenosine 5'-monophosphate(2-) + (N(omega)-L-arginino)succinate(1-) + hydron + diphosphate(3-) | cytosol | 6.3.4.5 | EJMNANGC_03129 | -
ARGSL: argininosuccinate lyase | (N(omega)-L-arginino)succinate(1-) ⇌ L-argininium(1+) + fumarate(2-) | cytosol | 4.3.2.1 | EJMNANGC_03929 | -
ARGDC: arginine decarboxylase | L-argininium(1+) + hydron → agmatinium(2+) + CO2 | cytosol | 4.1.1.19 | EJMNANGC_04093 | -
AGMT: agmatinase | agmatinium(2+) + H2O → 1,4-butanediammonium + carbamimidic acid | cytosol | 3.5.3.11 | EJMNANGC_02902 | -
PTRCTA: Putrescine Transaminase | 2-oxoglutarate(2-) + 1,4-butanediammonium → 4-ammoniobutanal + L-glutamate(1-) | cytosol | 2.6.1.29, 2.6.1.82 | EJMNANGC_03035 | -
ABUTD: Aminobutyraldehyde dehydrogenase | 4-ammoniobutanal + H2O + NAD(1-) → gamma-aminobutyric acid + 2 hydron + NADH(2-) | cytosol | 1.2.1.-, 1.2.1.19, 1.2.1.3 | EJMNANGC_01415 | -
ABTA: 4-aminobutyrate transaminase | gamma-aminobutyric acid + 2-oxoglutarate(2-) → L-glutamate(1-) + 4-oxobutanoate | cytosol | 2.6.1.19 | EJMNANGC_02625 or EJMNANGC_01271 | -
ACOTA: acetylornithine transaminase | N(2)-acetyl-L-ornithine + 2-oxoglutarate(2-) ⇌ 2-acetamido-5-oxopentanoate + L-glutamate(1-) | cytosol | 2.6.1.11 | EJMNANGC_01722 or EJMNANGC_03318 or EJMNANGC_02625 or EJMNANGC_01271 | -
AGPR: N-acetyl-g-glutamyl-phosphate reductase | 2-acetamido-5-oxopentanoate + NADP(3-) + phosphate ⇌ N-acetyl-L-gamma-glutamyl phosphate(3-) + hydron + NADPH(4-) | cytosol | 1.2.1.38 | EJMNANGC_03927 | -
G5SD: glutamate-5-semialdehyde dehydrogenase | L-gamma-glutamyl phosphate(2-) + hydron + NADPH(4-) → L-glutamic 5-semialdehyde zwitterion + NADP(3-) + phosphate | cytosol | 1.2.1.41 | EJMNANGC_00247 | -
G5SADs: L-glutamate 5-semialdehyde dehydratase (spontaneous) | L-glutamic 5-semialdehyde zwitterion → (S)-1-pyrroline-5-carboxylate + H2O + hydron | cytosol | - | none (spontaneous) | -
ADMDC: adenosylmethionine decarboxylase | (S)-S-adenosyl-L-methionine + hydron → S-adenosylmethioninaminium + CO2 | cytosol | 4.1.1.50 | EJMNANGC_00116 | -
SPMS: spermidine synthase | S-adenosylmethioninaminium + 1,4-butanediammonium → 5'-S-methyl-5'-thioadenosine + hydron + spermidine(3+) | cytosol | 2.5.1.16 | EJMNANGC_00117 | -
MTAN: methylthioadenosine nucleosidase | 5'-S-methyl-5'-thioadenosine + H2O → S-methyl-5-thio-D-ribofuranose + adenine | cytosol | 3.2.2.16, 3.2.2.9 | EJMNANGC_00157 | -
P5CR: pyrroline-5-carboxylate reductase | (S)-1-pyrroline-5-carboxylate + 2 hydron + NADPH(4-) → NADP(3-) + L-proline | cytosol | 1.5.1.2 | EJMNANGC_00302 | -
SSALy: succinate-semialdehyde dehydrogenase (NADP) | H2O + NADP(3-) + 4-oxobutanoate → 2 hydron + NADPH(4-) + succinate(2-) | cytosol | 1.2.1.16, 1.2.1.79 | EJMNANGC_01495 or EJMNANGC_02624 | -
SADH: Succinylarginine dihydrolase | 2 H2O + 2 hydron + N(2)-(3-carboxylatopropionyl)-L-arginine(1-) → CO2 + 2 ammonium + N(2)-succinyl-L-ornithinate(1-) | cytosol | 3.5.3.23 | EJMNANGC_01719 | -
SOTA: Succinylornithine transaminase | 2-oxoglutarate(2-) + N(2)-succinyl-L-ornithinate(1-) → L-glutamate(1-) + N-succinyl-L-glutamic 5-semialdehyde(2-) | cytosol | 2.6.1.81 | EJMNANGC_01722 | -
GLU5K: glutamate 5-kinase | ATP(4-) + L-glutamate(1-) → ADP(3-) + L-gamma-glutamyl phosphate(2-) | cytosol | 2.7.2.11 | EJMNANGC_04414 | -
ACGS: N-acetylglutamate synthase | acetyl-CoA(4-) + L-glutamate(1-) → N-acetyl-L-glutamate(2-) + coenzyme A(4-) + hydron | cytosol | 2.3.1.1 | EJMNANGC_02784 | -
ACGK: acetylglutamate kinase | N-acetyl-L-glutamate(2-) + ATP(4-) → N-acetyl-L-gamma-glutamyl phosphate(3-) + ADP(3-) | cytosol | 2.7.2.8 | EJMNANGC_03928 | -
ORNDC: Ornithine Decarboxylase | hydron + L-ornithinium(1+) → CO2 + 1,4-butanediammonium | cytosol | 4.1.1.17 | EJMNANGC_02928 or EJMNANGC_00590 | -
SGSAD: Succinylglutamic semialdehyde dehydrogenase | H2O + NAD(1-) + N-succinyl-L-glutamic 5-semialdehyde(2-) → 2 hydron + NADH(2-) + N-(3-carboxylatopropanoyl)-L-glutamate(3-) | cytosol | 1.2.1.71 | EJMNANGC_01720 | -
SGDS: Succinylglutamate desuccinylase | H2O + N-(3-carboxylatopropanoyl)-L-glutamate(3-) → L-glutamate(1-) + succinate(2-) | cytosol | 3.5.1.96 | EJMNANGC_01718 | -
PROD3: Proline dehydrogenase (q8) | L-proline + ubiquinone-8 → (S)-1-pyrroline-5-carboxylate + hydron + ubiquinol-8 | cytosol | - | EJMNANGC_00915 | -
P5CD: 1-pyrroline-5-carboxylate dehydrogenase | (S)-1-pyrroline-5-carboxylate + 2 H2O + NAD(1-) → L-glutamate(1-) + hydron + NADH(2-) | cytosol | 1.2.1.88, 1.5.1.12 | EJMNANGC_00915 | -
GSPMDS: Glutathionylspermidine synthetase | ATP(4-) + glutathionate(1-) + spermidine(3+) → ADP(3-) + glutathionylspermidinium(2+) + hydron + phosphate | cytosol | 6.3.1.8, 6.3.1.9 | EJMNANGC_02951 | -
GSPMDA: Glutathionylspermidine amidase | glutathionylspermidinium(2+) + H2O → glutathionate(1-) + spermidine(3+) | cytosol | 3.5.1.-, 3.5.1.78 | EJMNANGC_02951 | -
SPMDAT1: Spermidine acetyltransferase | acetyl-CoA(4-) + spermidine(3+) → N(1)-acetylspermidinium(2+) + coenzyme A(4-) + hydron | cytosol | 2.3.1.57 | EJMNANGC_01555 | -
SPMDAT2: Spermidine acetyltransferase (N8) | acetyl-CoA(4-) + spermidine(3+) → coenzyme A(4-) + hydron + N(8)-acetylspermidinium(2+) | cytosol | 2.3.1.57, 2.6.1.29 | EJMNANGC_01555 | -
APCS: aminopropylcadaverine synthase | cadaverine(2+) + S-adenosylmethioninaminium → 5'-S-methyl-5'-thioadenosine + hydron + aminopropylcadaverine(3+) | cytosol | 2.5.1, 2.5.1.16 | EJMNANGC_00117 | -
SSALx: succinate-semialdehyde dehydrogenase (NAD) | H2O + NAD(1-) + 4-oxobutanoate → 2 hydron + NADH(2-) + succinate(2-) | cytosol | 1.2.1.16, 1.2.1.24 | EJMNANGC_01495 | -
AST: Arginine succinyltransferase | L-argininium(1+) + succinyl-CoA(5-) → coenzyme A(4-) + hydron + N(2)-(3-carboxylatopropionyl)-L-arginine(1-) | cytosol | 2.3.1.109 | EJMNANGC_01721 | -
CBPS: carbamoyl-phosphate synthase (glutamine-hydrolysing) | 2 ATP(4-) + L-glutamine + H2O + hydrogencarbonate → 2 ADP(3-) + carbamoyl phosphate(2-) + L-glutamate(1-) + 2 hydron + phosphate | cytosol | 6.3.5.5 | EJMNANGC_00029 and EJMNANGC_00030 | -
ARGDCpp: arginine decarboxylase | L-argininium(1+) + hydron → agmatinium(2+) + CO2 | periplasm | 4.1.1.19 | EJMNANGC_02903 | -
AMPTASEPG: aminopeptidase (pro-gly) | H2O + L-prolinylglycine zwitterion → glycine + L-proline | cytosol | - | EJMNANGC_02494 or EJMNANGC_00831 or EJMNANGC_04238 or EJMNANGC_04409 | -

Genes: EJMNANGC_00247, EJMNANGC_03035, EJMNANGC_02625, EJMNANGC_01271, EJMNANGC_01495, EJMNANGC_00116, EJMNANGC_02902, EJMNANGC_04093, EJMNANGC_03129, EJMNANGC_03927, EJMNANGC_00117, EJMNANGC_03926, EJMNANGC_01721, EJMNANGC_01718, EJMNANGC_02951, EJMNANGC_00915, EJMNANGC_01555, EJMNANGC_00302, EJMNANGC_04232, EJMNANGC_04449, EJMNANGC_01722, EJMNANGC_01720, EJMNANGC_03318, EJMNANGC_03929, EJMNANGC_00029, EJMNANGC_00030, EJMNANGC_04414, EJMNANGC_02624, EJMNANGC_02903, EJMNANGC_03928, EJMNANGC_01719, EJMNANGC_01415, EJMNANGC_00157, EJMNANGC_02784, EJMNANGC_02928, EJMNANGC_00590, EJMNANGC_02494, EJMNANGC_00831, EJMNANGC_04238, EJMNANGC_04409